One subsystem of 382_genome (pavan-kumar-s/community_modelling), a genome-scale metabolic model of an organism or community that the file does not name: 5 reactions and 3 genes.

reaction | equation | compartment | EC | gene rule | PMID
ATP:D-Gluconate 6-phosphotransferase | ATP + GLCN => H+ + ADP + 6-Phospho-D-gluconate | cytosol | 2.7.1.12 | NODE_1_2125704_2125180 | -
D-Gluconate:NAD+ 5-oxidoreductase | NAD + GLCN <=> H+ + NADH + 5-Dehydrogluconate | cytosol | 1.1.1.69 | NODE_1_3156179_3155418 | -
D-Gluconate:NADP+ 5-oxidoreductase | NADP + GLCN <=> H+ + NADPH + 5-Dehydrogluconate | cytosol | 1.1.1.69 | NODE_1_3156179_3155418 | -
L-Idonate:NAD oxidoreductase | NAD + L-Idonate <=> H+ + NADH + 5-Dehydrogluconate | cytosol | 1.1.1.264, 1.1.1.128 | NODE_1_3157234_3156206 | -
L-Idonate:NADP oxidoreductase | NADP + L-Idonate <=> H+ + NADPH + 5-Dehydrogluconate | cytosol | 1.1.1.264, 1.1.1.128 | NODE_1_3157234_3156206 | -

Subsystem: L-idonate degradation